SRR9206169.asm1 (Gibbons-Lab/2021_microbiome_course_data): Fatty Acid Degradation
Organism: an organism or community that the file does not name
5 reactions and 6 genes.
The model file names no subsystems; reactions are grouped by the subsystem or pathway that their identifiers have in BiGG, VMH, KEGG or MetaCyc, so a group may be only a fragment of its pathway.

- Crotonoyl-CoA + H+ + NADH -> Butanoyl-CoA + NAD+ in the cytosol. Acyl-CoA dehydrogenase (butanoyl-CoA) (EC 1.3.1.44, 1.3.1.9, 1.3.99.2), encoded by k141_68_154.
- H+ + Trans-Hex-2-enoyl-CoA + NADH <-> Hexanoyl-CoA (n-C6:0CoA) + NAD+ in the cytosol. Acyl-CoA dehydrogenase (hexanoyl-CoA) (EC 1.3.1.44), encoded by k141_68_154.
- NAD+ + Octanoyl-CoA (n-C8:0CoA) <-> H+ + NADH + Trans-Oct-2-enoyl-CoA in the cytosol. Acyl-CoA dehydrogenase (octanoyl-CoA) (EC 1.3.99.3), encoded by k141_68_154.
- ATP + CoA + Tetradecanoate (n-C14:0) -> AMP + Diphosphate + Tetradecanoyl-CoA (n-C14:0CoA) in the cytosol. Fatty acid  CoA ligase  tetradecanoate, encoded by k141_15_53 or k141_41_73 or k141_52_32 or k141_55_28 or k141_76_121.
- NAD+ + Tetradecanoyl-CoA (n-C14:0CoA) <-> H+ + NADH + Trans-Tetradec-2-enoyl-CoA in the cytosol. Acyl-CoA dehydrogenase (tetradecanoyl-CoA) (EC 1.3.99.3), encoded by k141_68_154.

Genes: k141_68_154, k141_15_53, k141_41_73, k141_52_32, k141_55_28, k141_76_121